One subsystem of bsubtilis (hollowjellyfish0405/GEM-Analysis-gapseq-AlphaGEM-Zebrafish), a genome-scale metabolic model of an organism or community that the file does not name: 19 reactions and 14 genes.

- ATP + NAD -> H+ + ADP + NADP in the cytosol. ATP:NAD+ 2'-phosphotransferase (EC 2.7.1.23), encoded by sp_O31612_O31612 or sp_O34934_O34934. KEGG R00104; MetaNetX MNXR101882.
- ATP + NADH -> H+ + ADP + NADPH in the cytosol. ATP:NADH 2'-phosphotransferase (EC 2.7.1.86, 2.7.1.96), encoded by sp_O31502_O31502. KEGG R00105; MetaNetX MNXR106390.
- NADP + Isocitrate -> CO2 + 2-Oxoglutarate + NADPH in the cytosol. Isocitrate:NADP+ oxidoreductase (decarboxylating) (EC 1.1.1.42), encoded by sp_P39126_P39126. KEGG R00267; MetaNetX MNXR100781.
- H2O + NADP + Acetaldehyde -> 2 H+ + NADPH + Acetate in the cytosol. Acetaldehyde:NADP+ oxidoreductase (EC 1.2.1.5), encoded by sp_O06478_O06478 or sp_O34660_O34660 or sp_P42236_P42236 or sp_P42412_P42412 or sp_P71016_P71016 or sp_P94358_P94358 or sp_P94391_P94391 or sp_P94428_P94428. KEGG R00711; MetaNetX MNXR95750.
- NADP + D-glucose-6-phosphate <-> H+ + NADPH + 6-phospho-D-glucono-1-5-lactone in the cytosol. D-glucose-6-phosphate:NADP+ 1-oxidoreductase (EC 1.1.1.49), encoded by sp_P54547_P54547. KEGG R00835; MetaNetX MNXR99907.
- NADP + beta-D-Glucose 6-phosphate <-> H+ + NADPH + 6-phospho-D-glucono-1-5-lactone in the cytosol. beta-D-Glucose-6-phosphate:NADP+ 1-oxoreductase (EC 1.1.1.49), encoded by sp_P54547_P54547. KEGG R02736; MetaNetX MNXR99903.
- NADP + 6-O-phosphonato-alpha-D-glucopyranose <-> H+ + NADPH + 6-phospho-D-glucono-1-5-lactone in the cytosol. D-glucose-6-phosphate:NADP+ 1-oxidoreductase (EC 1.1.1.49), encoded by sp_P54547_P54547.
- NADP + Isocitrate <-> H+ + NADPH + Oxalosuccinate in the cytosol. Isocitrate:NADP+ oxidoreductase (decarboxylating) (EC 1.1.1.42), encoded by sp_P39126_P39126. KEGG R01899; MetaNetX MNXR105340.
- H+ + Oxalosuccinate -> CO2 + 2-Oxoglutarate in the cytosol. oxalosuccinate carboxy-lyase (2-oxoglutarate-forming) (EC 1.1.1.42), encoded by sp_P39126_P39126. KEGG R00268; MetaNetX MNXR105305.
- NADP + D-threo-Isocitric acid <-> H+ + NADPH + Oxalosuccinate in the cytosol. Isocitrate:NADP+ oxidoreductase (EC 1.1.1.42), encoded by sp_P39126_P39126.
- NADP + D-erythro-Isocitric acid <-> H+ + NADPH + Oxalosuccinate in the cytosol. Isocitrate:NADP+ oxidoreductase (EC 1.1.1.42), encoded by sp_P39126_P39126.
- H2O + NADP + 6-Oxohexanoate <-> 2 H+ + NADPH + Adipate in the cytosol. 6-Oxohexanoate:NADP oxidoreductase (EC 1.2.1.63), encoded by sp_O06478_O06478 or sp_O34660_O34660 or sp_P39634_P39634 or sp_P42236_P42236 or sp_P42412_P42412 or sp_P71016_P71016 or sp_P94358_P94358 or sp_P94391_P94391 or sp_P94428_P94428. KEGG R05099; MetaNetX MNXR109317.
- NAD + GTP -> H+ + NADP + GDP in the cytosol. NAD kinase (GTP) (EC 2.7.1.23), encoded by sp_O31612_O31612 or sp_O34934_O34934.
- NAD + dATP -> H+ + NADP + dADP in the cytosol. NAD kinase (dATP) (EC 2.7.1.23), encoded by sp_O31612_O31612 or sp_O34934_O34934.
- NAD + dGTP -> H+ + NADP + dGDP in the cytosol. NAD kinase (dGTP) (EC 2.7.1.23), encoded by sp_O31612_O31612 or sp_O34934_O34934.
- NAD + dCTP -> H+ + NADP + dCDP in the cytosol. NAD kinase (dCTP) (EC 2.7.1.23), encoded by sp_O31612_O31612 or sp_O34934_O34934.
- NAD + TTP -> H+ + NADP + dTDP in the cytosol. NAD kinase (dTTP) (EC 2.7.1.23), encoded by sp_O31612_O31612 or sp_O34934_O34934.
- NADP + D-threo-Isocitric acid -> CO2 + 2-Oxoglutarate + NADPH in the cytosol. Isocitrate:NADP+ oxidoreductase (decarboxylating) (EC 1.1.1.42), encoded by sp_P39126_P39126.
- NADP + D-erythro-Isocitric acid -> CO2 + 2-Oxoglutarate + NADPH in the cytosol. Isocitrate:NADP+ oxidoreductase (decarboxylating) (EC 1.1.1.42), encoded by sp_P39126_P39126.

Subsystem: NAD/NADP-NADH/NADPH cytosolic interconversion (yeast)